One subsystem of AGORA2 Bacillus cereus AH187 F4810 72, a genome-scale metabolic model of Bacillus cereus AH187 F4810 72, version 2.01: 22 reactions and 24 genes.

reaction | equation | compartment | EC | gene rule | PMID
Deoxyribokinase | ATP + 2-deoxy-D-ribose -> 2-deoxy-D-ribose 5-phosphate(2-) + ADP + proton | cytosol | 2.7.1.15 | 6666666.58844.peg.1021 | -
2-Deoxy-D-ribose-5-phosphate acetaldehyde-lyase | 2-deoxy-D-ribose 5-phosphate(2-) <-> Acetaldehyde + Glyceraldehyde 3-phosphate | cytosol | 4.1.2.4 | 6666666.58844.peg.2181 | -
Transaldolase | Glyceraldehyde 3-phosphate + Sedoheptulose 7-phosphate <-> D-Erythrose 4-phosphate + D-Fructose 6-phosphate | cytosol | 2.2.1.2 | 405534.9.1012_41.peg or 405534.9.3592_41.peg | -
Sedoheptulose 1,7-bisphosphate D-glyceraldehyde-3-phosphate-lyase | Sedoheptulose 1,7-bisphosphate <-> Dihydroxyacetone phosphate + D-Erythrose 4-phosphate | cytosol | 4.1.2.13 | 6666666.58844.peg.5638 | -
Transketolase | D-Erythrose 4-phosphate + D-xylulose 5-phosphate(2-) <-> D-Fructose 6-phosphate + Glyceraldehyde 3-phosphate | cytosol | 2.2.1.1 | 405534.9.3594_42.peg or 405534.9.3925_42.peg | -
Transketolase | alpha-D-Ribose 5-phosphate + D-xylulose 5-phosphate(2-) <-> Glyceraldehyde 3-phosphate + Sedoheptulose 7-phosphate | cytosol | 2.2.1.1 | 405534.9.3594_42.peg or 405534.9.3925_42.peg | -
ATPSedoheptulose 7-phosphate 1-phosphotransferase | ATP + Sedoheptulose 7-phosphate -> ADP + proton + Sedoheptulose 1,7-bisphosphate | cytosol | 2.7.1.11 | 6666666.58844.peg.4880 | -
2-Deoxy-D-Ribose 1-Phosphate 1, 5-Phosphomutase Ec:5.4.2.7 | 2-Deoxy-D-ribose 1-phosphate <-> 2-deoxy-D-ribose 5-phosphate(2-) | cytosol | 5.4.2.7 | 6666666.58844.peg.4381 | -
beta-D-Glucose-6-phosphateNADP+ 1-oxoreductase | beta-D-glucose 6-phosphate + Nicotinamide adenine dinucleotide phosphate <-> 6-phospho-D-glucono-1,5-lactone + proton + Nicotinamide adenine dinucleotide phosphate - reduced | cytosol | 1.1.1.49 | 405534.9.3595_46.peg | -
6-Phosphogluconolactonase | 6-phospho-D-glucono-1,5-lactone + Water -> 6-Phospho-D-gluconate + proton | cytosol | 3.1.1.31 | 405534.9.3589_32.peg | -
Phosphogluconate Dehydrogenase | 6-Phospho-D-gluconate + Nicotinamide adenine dinucleotide phosphate -> Carbon dioxide + Nicotinamide adenine dinucleotide phosphate - reduced + D-ribulose 5-phosphate(2-) | cytosol | 1.1.1.351, 1.1.1.44 | 405534.9.2559_18.peg or 405534.9.3593_18.peg or 405534.9.482_18.peg | -
Ribulose 5-Phosphate 3-Epimerase | D-ribulose 5-phosphate(2-) <-> D-xylulose 5-phosphate(2-) | cytosol | 5.1.3.1 | 6666666.58844.peg.4074 | -
Ribose-5-Phosphate Isomerase | alpha-D-Ribose 5-phosphate <-> D-ribulose 5-phosphate(2-) | cytosol | 5.3.1.6 | 405534.9.3027_39.peg or 405534.9.5651_40.peg | -
glucose 6-phosphate dehydrogenase | D-Glucose 6-phosphate + Nicotinamide adenine dinucleotide phosphate -> 6-phospho-D-glucono-1,5-lactone + proton + Nicotinamide adenine dinucleotide phosphate - reduced | cytosol | - | 405534.9.3595_46.peg | -
beta-D-Glucose:NAD+ 1-oxoreductase | beta D-glucose + Nicotinamide adenine dinucleotide <-> Gluconolactone + proton + Nicotinamide adenine dinucleotide - reduced | cytosol | 1.1.1.47 | 405534.9.4298_16.peg or 405534.9.5032_16.peg | -
D-Glucono-1,5-lactone lactonohydrolase | Gluconolactone + Water <-> D-gluconate + proton | cytosol | 3.1.1.17 | 6666666.58844.peg.2831 | -
D-gluconate:NAPD oxidoreductase | D-gluconate + Nicotinamide adenine dinucleotide phosphate <-> 2-Dehydro-D-gluconate + proton + Nicotinamide adenine dinucleotide phosphate - reduced | cytosol | 1.1.1.215 | 6666666.58844.peg.5176 | -
gluconokinase | ATP + D-gluconate -> 6-Phospho-D-gluconate + ADP + proton | cytosol | 2.7.1.12 | 6666666.58844.peg.491 or 6666666.58844.peg.3581 | -
beta-D-Glucose:NADP+ 1-oxoreductase | beta D-glucose + Nicotinamide adenine dinucleotide phosphate <-> Gluconolactone + proton + Nicotinamide adenine dinucleotide phosphate - reduced | cytosol | 1.1.1.47 | 405534.9.4298_16.peg or 405534.9.5032_16.peg | -
Phosphopentomutase | alpha-D-Ribose 1-phosphate <-> alpha-D-Ribose 5-phosphate | cytosol | 5.4.2.-, 5.4.2.2, 5.4.2.7 | 6666666.58844.peg.4381 | -
Phosphoribosylpyrophosphate Synthetase | ATP + alpha-D-Ribose 5-phosphate <-> AMP + proton + 5-Phospho-alpha-D-ribose 1-diphosphate | cytosol | 2.7.6.1 | 6666666.58844.peg.376 | -
Ribokinase | ATP + D-ribose -> ADP + proton + alpha-D-Ribose 5-phosphate | cytosol | 2.7.1.15 | 6666666.58844.peg.1021 | -

Genes: 6666666.58844.peg.1021, 6666666.58844.peg.2181, 6666666.58844.peg.5638, 6666666.58844.peg.2831, 405534.9.3595_46.peg, 6666666.58844.peg.5176, 405534.9.2559_18.peg, 405534.9.3593_18.peg, 405534.9.482_18.peg, 6666666.58844.peg.491, 6666666.58844.peg.3581, 405534.9.4298_16.peg, 405534.9.5032_16.peg, 6666666.58844.peg.4880, 405534.9.3589_32.peg, 6666666.58844.peg.4381, 6666666.58844.peg.376, 6666666.58844.peg.4074, 405534.9.3027_39.peg, 405534.9.5651_40.peg, 405534.9.1012_41.peg, 405534.9.3592_41.peg, 405534.9.3594_42.peg, 405534.9.3925_42.peg

Subsystem: Pentose phosphate pathway